Riboflavin metabolism in Porphyromonas gingivalis A7A1-28
Subsystem of 1403338.3 (emmamglass/PATHGENN), a genome-scale metabolic model of Porphyromonas gingivalis A7A1-28. It holds 9 reactions and 7 genes.
The model file names no subsystems; reactions are grouped by the subsystem or pathway that their identifiers have in BiGG, VMH, KEGG or MetaCyc, so a group may be only a fragment of its pathway.
Identifiers like pgn:PGN_0267 are KEGG genes, often of other species, which seem to stand in for this genome's matching genes.

reaction | equation | compartment | EC | gene rule | PMID
5-Amino-6-(5-Phosphoribitylamino)Uracil:Nadp+ 1'-Oxidoreductase | 5-Amino-6--5-phosphoribitylaminouracil + NADP ⇌ NADPH + H+ + 5-Amino-6--5-phosphoribosylaminouracil | cytosol | 1.1.1.193 | pgn:PGN_0267 | -
3,4-Dihydroxy-2-butanone 4-phosphate synthase | D-Ribulose5-phosphate → 3-4-dihydroxy-2-butanone4-phosphate + Formate + H+ | cytosol | 4.1.99.12 | pgt:PGTDC60_1724 | -
5-amino-6-(D-ribitylamino)uracil butanedionetransferase | 4--1-D-Ribitylamino-5-aminouracil + 3-4-dihydroxy-2-butanone4-phosphate → 6-7-Dimethyl-8--1-D-ribityllumazine + 2 H2O + Phosphate + H+ | cytosol | 2.5.1.78 | pgn:PGN_0901 | -
6,7-Dimethyl-8-(1-D-ribityl)lumazine:6,7-dimethyl-8-(1-D-ribityl) | H+ + 2 6-7-Dimethyl-8--1-D-ribityllumazine → Riboflavin + 4--1-D-Ribitylamino-5-aminouracil | cytosol | 2.5.1.9 | pgn:PGN_0764 | -
ATP:riboflavin 5'-phosphotransferase | ATP + Riboflavin ⇌ ADP + FMN | cytosol | 2.7.1.26 | sbr:SY1_23010 or pgi:PG_0957 | -
ATP:FMN adenylyltransferase | ATP + FMN → PPi + FAD | cytosol | 2.7.7.2 | sbr:SY1_23010 or pgi:PG_0957 | -
GTP 7,8-8,9-dihydrolase (diphosphate-forming) | 3 H2O + GTP → PPi + Formate + 3 H+ + 2,5-Diamino-6-(5'-phosphoribosylamino)-4-pyrimidineone | cytosol | 3.5.4.25 | pgt:PGTDC60_1724 | -
2,5-Diamino-6-hydroxy-4-(5-phosphoribosylamino)-pyrimidine 2-aminohydrolase | 2,5-Diamino-6-(5'-phosphoribosylamino)-4-pyrimidineone + H2O + H+ → 5-Amino-6--5-phosphoribosylaminouracil + NH3 | cytosol | 3.5.4.26 | pgn:PGN_0267 | -
5-amino-6-(5-phosphoribitylamino)uracil phosphatase | H2O + 5-Amino-6--5-phosphoribitylaminouracil → Phosphate + 4--1-D-Ribitylamino-5-aminouracil | cytosol | 3.1.3.-, 3.1.3.104 | pgi:PG_0725 | -